Cell wall biosynthesis in Bacillus wiedmannii BAG2X1 2
Subsystem of AGORA2 Bacillus wiedmannii BAG2X1 2, a genome-scale metabolic model of Bacillus wiedmannii BAG2X1 2, version 2.01. It holds 72 reactions and 40 genes.

reaction | equation | compartment | EC | gene rule | PMID
CDP-glycerol polyglycerophosphate glycerophosphotransferase | N-Acetyl-beta-D-mannosaminyl-1,4-N-acetyl-D- glucosaminyldiphosphoundecaprenol + 45 CDPglycerol <-> 45 CMP + 45 H+ + Prenol-45n teichoic acid | cytosol | - | - | -
D-alanine-polyphosphoribitol ligase | 45 D-alanine + 45 ATP + Prenol-45n teichoic acid -> 45 AMP + 45 H2O + 45 Diphosphate + Prenol-45n teichoic acid-alanine substituted | cytosol | - | Bacillus_wiedmannii_BAG2X1_2__.RAST.CDS.4552 and Bacillus_wiedmannii_BAG2X1_2__.RAST.CDS.4551 and (Bacillus_wiedmannii_BAG2X1_2__.RAST.CDS.2938 or Bacillus_wiedmannii_BAG2X1_2__.RAST.CDS.4554) and Bacillus_wiedmannii_BAG2X1_2__.RAST.CDS.4553 | -
Teichoic acid D-alanine substituted export | Peptidoglycan polymer (n-1 subunits) + Prenol-45n teichoic acid-alanine substituted <-> glycerol teichoic acid (n=45), linked, D-ala substituted + Undecaprenyl phosphate | cytosol | - | - | -
UDP-N-acetylglucosamine:undecaprenylphosphate N-acetylglucosamine -1-phosphate transferase | UDP-N-acetyl-alpha-D-glucosamine(2-) + Undecaprenyl phosphate -> UMP + Undecaprenyl diphospho N-acetyl-glucosamine | cytosol | 2.7.8.33 | Bacillus_wiedmannii_BAG2X1_2__.RAST.CDS.383 | -
Minor teichoic acid synthesis (n=30) | H2O + 30 UDP-N-acetyl-D-galactosamine(2-) + 30 UDPglucose <-> minor teichoic acid (acetylgalactosamine glucose phosphate, n=30) + 30 UDP + 30 UMP | cytosol | - | - | -
teichuronic acid n=45 unlinked GalNAc-GlcA repeated | 45 UDP-N-acetyl-D-galactosamine(2-) + 45 UDP-D-glucuronate <-> 45 H+ + teichuronic acid (GlcA + GalNac, 45 repeating unit) + 45 UDP + 45 UMP | cytosol | - | unknown gene and Bacillus_wiedmannii_BAG2X1_2__.RAST.CDS.4329 and unknown genes and Bacillus_wiedmannii_BAG2X1_2__.RAST.CDS.4328 and unknown gene | -
phospho-N-acetylmuramoyl-pentapeptide-transferase (gamma-glutamate) | UDP-N-acetylmuramoyl-L-alanyl-gamma-D-glutamyl-L-lysyl-D-alanyl-D-alanine + Undecaprenyl phosphate -> Undecaprenyl-diphospho-N-acetylmuramoyl-L-alanyl-gamma-D-glutamyl-L-lysyl-D-alanyl-D-alanine + UMP | cytosol | 2.7.8.13 | Bacillus_wiedmannii_BAG2X1_2__.RAST.CDS.1689 | -
UDP-N-acetylglucosamine-N-acetylmuramyl-(pentapeptide)pyrophosphoryl-undecaprenol N-acetylglucosamine transferase | Undecaprenyl-diphospho-N-acetylmuramoyl-L-alanyl-gamma-D-glutamyl-L-lysyl-D-alanyl-D-alanine + UDP-N-acetyl-alpha-D-glucosamine(2-) -> H+ + Undecaprenyl-diphospho-N-acetylmuramoyl-(N-acetylglucosamine)-L-alanyl-gamma-D-glutamyl-L-lysyl-D-alanyl-D-alanine + UDP | cytosol | 2.4.1.227 | Bacillus_wiedmannii_BAG2X1_2__.RAST.CDS.1692 or Bacillus_wiedmannii_BAG2X1_2__.RAST.CDS.1331 or Bacillus_wiedmannii_BAG2X1_2__.RAST.CDS.1883 | -
glutamine synthetase (uaaGgla) | ATP + Ammonium + Undecaprenyl-diphospho-N-acetylmuramoyl-(N-acetylglucosamine)-L-alanyl-gamma-D-glutamyl-L-lysyl-D-alanyl-D-alanine -> ADP + H+ + phosphate + Undecaprenyl-diphospho-N-acetylmuramoyl-(N-acetylglucosamine)-L-alanyl-D-isoglutaminyl-L-lysyl-D-alanyl-D-alanine | cytosol | 6.3.1.2 | Bacillus_wiedmannii_BAG2X1_2__.RAST.CDS.1931 | -
phospho-N-acetylmuramoyl-pentapeptide-transferase (meso-2,6-diaminopimelate) | Undecaprenyl phosphate + UDP-N-acetylmuramoyl-L-alanyl-D-glutamyl-meso-2,6-diaminopimeloyl-D-alanyl-D-alanine -> Undecaprenyl-diphospho-N-acetylmuramoyl-L-alanyl-D-glutamyl-meso-2,6-diaminopimeloyl-D-alanyl-D-alanine + UMP | cytosol | 2.7.8.13 | Bacillus_wiedmannii_BAG2X1_2__.RAST.CDS.1689 | -
UDP-N-acetylglucosamine-N-acetylmuramyl-(pentapeptide)pyrophosphoryl-undecaprenol N-acetylglucosamine transferase | UDP-N-acetyl-alpha-D-glucosamine(2-) + Undecaprenyl-diphospho-N-acetylmuramoyl-L-alanyl-D-glutamyl-meso-2,6-diaminopimeloyl-D-alanyl-D-alanine -> H+ + Undecaprenyl-diphospho-N-acetylmuramoyl-(N-acetylglucosamine)-L-ala-D-glu-meso-2,6-diaminopimeloyl-D-ala-D-ala + UDP | cytosol | 2.4.1.227 | Bacillus_wiedmannii_BAG2X1_2__.RAST.CDS.1331 or Bacillus_wiedmannii_BAG2X1_2__.RAST.CDS.1692 or Bacillus_wiedmannii_BAG2X1_2__.RAST.CDS.1883 | -
glutamine synthetase (uaagmda) | ATP + Ammonium + Undecaprenyl-diphospho-N-acetylmuramoyl-(N-acetylglucosamine)-L-ala-D-glu-meso-2,6-diaminopimeloyl-D-ala-D-ala -> ADP + H+ + phosphate + Undecaprenyl-diphospho-N-acetylmuramoyl-(N-acetylglucosamine)-L-alanyl-D-glutaminyl-meso-2,6-diaminopimeloyl-D-alanyl-D-alanine | cytosol | 6.3.1.2 | Bacillus_wiedmannii_BAG2X1_2__.RAST.CDS.1931 | -
Peptidoglycan subunit synthesis | Peptidoglycan polymer (n-1 subunits) + H+ + Undecaprenyl-diphospho-N-acetylmuramoyl-(N-acetylglucosamine)-L-ala-D-glu-meso-2,6-diaminopimeloyl-D-ala-D-ala -> Peptidoglycan polymer (n subunits) + CO2 + Undecaprenyl diphosphate | cytosol | - | Bacillus_wiedmannii_BAG2X1_2__.RAST.CDS.189 or Bacillus_wiedmannii_BAG2X1_2__.RAST.CDS.4842 or Bacillus_wiedmannii_BAG2X1_2__.RAST.CDS.4466 or Bacillus_wiedmannii_BAG2X1_2__.RAST.CDS.4371 or Bacillus_wiedmannii_BAG2X1_2__.RAST.CDS.3549 | -
undecaprenyl-diphosphatase | H2O + Undecaprenyl diphosphate -> H+ + phosphate + Undecaprenyl phosphate | cytosol | 3.6.1.27 | Bacillus_wiedmannii_BAG2X1_2__.RAST.CDS.5242 or Bacillus_wiedmannii_BAG2X1_2__.RAST.CDS.3093 or Bacillus_wiedmannii_BAG2X1_2__.RAST.CDS.4539 | -
Teichoic acid glucose substituted export | Peptidoglycan polymer (n-1 subunits) + Prenol-45n teichoic acid-glucose substituted <-> glycerol teichoic acid (n=45), linked, glucose substituted + Undecaprenyl phosphate | cytosol | - | - | -
Teichoic acid unsubstituted export | Peptidoglycan polymer (n-1 subunits) + Prenol-45n teichoic acid <-> glycerol teichoic acid (n=45), linked, unsubstituted + Undecaprenyl phosphate | cytosol | - | - | -
Polyglycerol-phosphate alpha-glucosyltransferase | Prenol-45n teichoic acid + 45 UDPglucose <-> 45 H+ + Prenol-45n teichoic acid-glucose substituted + 45 UDP | cytosol | - | Bacillus_wiedmannii_BAG2X1_2__.RAST.CDS.142 | -
glucosamine-1-phosphate N-acetyltransferase | Acetyl-CoA + D-Glucosamine 1-phosphate -> N-Acetyl-D-glucosamine 1-phosphate + CoA + H+ | cytosol | 2.3.1.157 | 1053180.3.29_5_4.peg | -
glutamine synthetase (uaaAgld) | ATP + Ammonium + Undecaprenyl-diphospho-N-acetylmuramoyl-(N-acetylglucosamine)-L-alanyl-D-glutamyl-L-lysyl-D-alanyl-D-alanine -> ADP + H+ + phosphate + Undecaprenyl-diphospho-N-acetylmuramoyl-(N-acetylglucosamine)-L-alanyl-D-glutaminyl-L-lysyl-D-alanyl-D-alanine | cytosol | 6.3.1.2 | Bacillus_wiedmannii_BAG2X1_2__.RAST.CDS.1931 | -
Hexadecanoyl(palmitoyl)-glycerol-3-phosphate O-acyltransferase | Glycerol 3-phosphate + fa6coa,Iso-C16:0 CoA Isohexadecanoyl-CoA <-> 1-hexadecanoyl-sn-glycerol 3-phosphate + CoA | cytosol | - | Bacillus_wiedmannii_BAG2X1_2__.RAST.CDS.1750 and (Bacillus_wiedmannii_BAG2X1_2__.RAST.CDS.4076 or Bacillus_wiedmannii_BAG2X1_2__.RAST.CDS.2089) | -
isoheptadecanoyl-UDP-glucosyltransferase (monoglucosyl) | 1,2-Diisoheptadecanoyl-sn-glycerol + UDPglucose <-> H+ + Monoglucosyl-1,2 diisoheptadecanoylglycerol + UDP | cytosol | - | Bacillus_wiedmannii_BAG2X1_2__.RAST.CDS.5417 | -
isoheptadecanoyl-UDP-glucosyltransferase (diglucosyl) | Monoglucosyl-1,2 diisoheptadecanoylglycerol + UDPglucose <-> Diglucosyl-1,2 diisoheptadecanoylglycerol + H+ + UDP | cytosol | - | Bacillus_wiedmannii_BAG2X1_2__.RAST.CDS.5417 | -
isopentadecanoyl-UDP-glucosyltransferase (monoglucosyl) | 1,2-Diisopentadecanoyl-sn-glycerol + UDPglucose <-> H+ + Monoglucosyl-1,2 diisopentadecanoylglycerol + UDP | cytosol | - | Bacillus_wiedmannii_BAG2X1_2__.RAST.CDS.5417 | -
isopentadecanoyl-UDP-glucosyltransferase (diglucosyl) | Monoglucosyl-1,2 diisopentadecanoylglycerol + UDPglucose <-> Diglucosyl-1,2 diisopentadecanoylglycerol + H+ + UDP | cytosol | - | Bacillus_wiedmannii_BAG2X1_2__.RAST.CDS.5417 | -
isotetradecanoyl-UDP-glucosyltransferase (monoglucosyl) | 1,2-Diisotetradecanoyl-sn-glycerol + UDPglucose <-> H+ + Monoglucosyl-1,2 diisotetradecanoylglycerol + UDP | cytosol | - | Bacillus_wiedmannii_BAG2X1_2__.RAST.CDS.5417 | -
isotetradecanoyl-UDP-glucosyltransferase (diglucosyl) | Monoglucosyl-1,2 diisotetradecanoylglycerol + UDPglucose <-> Diglucosyl-1,2 diisotetradecanoylglycerol + H+ + UDP | cytosol | - | Bacillus_wiedmannii_BAG2X1_2__.RAST.CDS.5417 | -
isohexadecanoyl-UDP-glucosyltransferase (monoglucosyl) | 1,2-Diisohexadecanoyl-sn-glycerol + UDPglucose <-> H+ + Monoglucosyl-1,2 diisohexadecanoylglycerol + UDP | cytosol | - | Bacillus_wiedmannii_BAG2X1_2__.RAST.CDS.5417 | -
isohexadecanoyl-UDP-glucosyltransferase (diglucosyl) | Monoglucosyl-1,2 diisohexadecanoylglycerol + UDPglucose <-> Diglucosyl-1,2 diisohexadecanoylglycerol + H+ + UDP | cytosol | - | Bacillus_wiedmannii_BAG2X1_2__.RAST.CDS.5417 | -
Myristoyl-UDP-glucosyltransferase monoglucosyl | 1,2-Diacyl-sn-glycerol (ditetradecanoyl, n-C14:0) + UDPglucose <-> H+ + Monoglucosyl-1,2 dimyristoylglycerol + UDP | cytosol | - | Bacillus_wiedmannii_BAG2X1_2__.RAST.CDS.5417 | -
Myristoyl-UDP-glucosyltransferase diglucosyl | Monoglucosyl-1,2 dimyristoylglycerol + UDPglucose <-> Diglucosyl-1,2 dimyristoylglycerol + H+ + UDP | cytosol | - | Bacillus_wiedmannii_BAG2X1_2__.RAST.CDS.5417 | -
phosphoglucosamine mutase | D-Glucosamine 1-phosphate <-> D-Glucosamine 6-phosphate | cytosol | 5.4.2.10 | 1053180.3.5620_3.peg | -
Palmitoyl-UDP-glucosyltransferase monoglucosyl | 1,2-Diacyl-sn-glycerol (dihexadecanoyl, n-C16:0) + UDPglucose <-> H+ + Monoglucosyl-1,2 dipalmitoylglycerol + UDP | cytosol | - | Bacillus_wiedmannii_BAG2X1_2__.RAST.CDS.5417 | -
Palmitoyl-UDP-glucosyltransferase diglucosyl | Monoglucosyl-1,2 dipalmitoylglycerol + UDPglucose <-> Diglucosyl-1,2 dipalmitoylglycerol + H+ + UDP | cytosol | - | Bacillus_wiedmannii_BAG2X1_2__.RAST.CDS.5417 | -
Stearoyl-glycerol-3-phosphate O-acyltransferase | Glycerol 3-phosphate + Stearoyl-CoA (n-C18:0CoA) -> 1-octadecanoyl-sn-glycerol 3-phosphate + CoA | cytosol | - | Bacillus_wiedmannii_BAG2X1_2__.RAST.CDS.1750 and (Bacillus_wiedmannii_BAG2X1_2__.RAST.CDS.4076 or Bacillus_wiedmannii_BAG2X1_2__.RAST.CDS.2089) | -
Stearoyl-UDP-glucosyltransferase monoglucosyl | 1,2-Diacyl-sn-glycerol (dioctadecanoyl, n-C18:0) + UDPglucose -> H+ + Monoglucosyl-1,2 distearoylglycerol + UDP | cytosol | - | Bacillus_wiedmannii_BAG2X1_2__.RAST.CDS.5417 | -
Stearoyl-UDP-glucosyltransferase diglucosyl | Monoglucosyl-1,2 distearoylglycerol + UDPglucose -> Diglucosyl-1,2 distearoylglycerol + H+ + UDP | cytosol | - | Bacillus_wiedmannii_BAG2X1_2__.RAST.CDS.5417 | -
Tetradecanoyl-CoA(myristoyl)-glycerol-3-phosphate O-acyltransferase | Glycerol 3-phosphate + Tetradecanoyl-CoA (n-C14:0CoA) <-> 1-tetradecanoyl-sn-glycerol 3-phosphate + CoA | cytosol | - | Bacillus_wiedmannii_BAG2X1_2__.RAST.CDS.1750 and (Bacillus_wiedmannii_BAG2X1_2__.RAST.CDS.2089 or Bacillus_wiedmannii_BAG2X1_2__.RAST.CDS.4076) | -
DTDP-4-Dehydrorhamnose 3, 5-Epimerase | dTDP-4-dehydro-6-deoxy-alpha-D-glucose(2-) -> dTDP-4-dehydro-6-deoxy-L-mannose(2-) | cytosol | 5.1.3.13 | Bacillus_wiedmannii_BAG2X1_2__.RAST.CDS.4694 | -
Myristoyl-lipoteichoic acid synthesis n=24 linked glucose substituted | Myristoyllipoteichoic acid (n=24), linked, unsubstituted + 24 UDPglucose <-> 24 H+ + Myristoyllipoteichoic acid (n=24), linked, glucose substituted + 24 UDP | cytosol | - | Bacillus_wiedmannii_BAG2X1_2__.RAST.CDS.142 | -
Palmitoyl-lipoteichoic acid synthesis n=24 linked glucose substituted | Palmitoyllipoteichoic acid (n=24), linked, unsubstituted + 24 UDPglucose <-> 24 H+ + Palmitoyllipoteichoic acid (n=24), linked, glucose substituted + 24 UDP | cytosol | - | Bacillus_wiedmannii_BAG2X1_2__.RAST.CDS.142 | -
Stearoyl-lipoteichoic acsd synthesis n=24 linked glucose substituted | Stearoyllipoteichoic acid (n=24), linked, unsubstituted + 24 UDPglucose <-> 24 H+ + Stearoyllipoteichoic acid (n=24), linked, glucose substituted + 24 UDP | cytosol | - | Bacillus_wiedmannii_BAG2X1_2__.RAST.CDS.142 | -
Anteisopentadecanoyl-lipoteichoic acid synthesis n=24 linked glucose substituted | Anteisopentadecanoyllipoteichoic acid (n=24), linked, unsubstituted + 24 UDPglucose <-> Anteisopentadecanoyllipoteichoic acid (n=24), linked, glucose substituted + 24 H+ + 24 UDP | cytosol | - | Bacillus_wiedmannii_BAG2X1_2__.RAST.CDS.142 | -
Anteisoheptadecanoyl-lipoteichoic acid synthesis n=24 linked glucose substituted | Anteisoheptadecanoyllipoteichoic acid (n=24), linked, unsubstituted + 24 UDPglucose <-> Anteisoheptadecanoyllipoteichoic acid (n=24), linked, glucose substituted + 24 H+ + 24 UDP | cytosol | - | Bacillus_wiedmannii_BAG2X1_2__.RAST.CDS.142 | -
Isotetradecanoyl-lipoteichoic acid synthesis n=24 linked glucose substituted | Isotetradecanoyllipoteichoic acid (n=24), linked, unsubstituted + 24 UDPglucose <-> 24 H+ + Isotetradecanoyllipoteichoic acid (n=24), linked, glucose substituted + 24 UDP | cytosol | - | Bacillus_wiedmannii_BAG2X1_2__.RAST.CDS.142 | -
Isopentadecanoyl-lipoteichoic acid synthesis n=24 linked glucose substituted | Isopentadecanoyllipoteichoic acid (n=24), linked, unsubstituted + 24 UDPglucose <-> 24 H+ + Isopentadecanoyllipoteichoic acid (n=24), linked, glucose substituted + 24 UDP | cytosol | - | Bacillus_wiedmannii_BAG2X1_2__.RAST.CDS.142 | -
Isohexadecanoyl-lipoteichoic acid synthesis n=24 linked glucose substituted | Isohexadecanoyllipoteichoic acid (n=24), linked, unsubstituted + 24 UDPglucose <-> 24 H+ + Isohexadecanoyllipoteichoic acid (n=24), linked, glucose substituted + 24 UDP | cytosol | - | Bacillus_wiedmannii_BAG2X1_2__.RAST.CDS.142 | -
Isoheptadecanoyl-lipoteichoic acid synthesis n=24 linked glucose substituted | Isoheptadecanoyllipoteichoic acid (n=24), linked, unsubstituted + 24 UDPglucose <-> 24 H+ + Isoheptadecanoyllipoteichoic acid (n=24), linked, glucose substituted + 24 UDP | cytosol | - | Bacillus_wiedmannii_BAG2X1_2__.RAST.CDS.142 | -
Myristoyl-lipoteichoic acid synthesis n=24 unlinked D-alanine substituted | 24 D-alanine + 24 ATP + Myristoyllipoteichoic acid (n=24), linked, unsubstituted -> 24 AMP + 24 H2O + Myristoyllipoteichoic acid (n=24), linked, D-alanine substituted + 24 Diphosphate | cytosol | - | Bacillus_wiedmannii_BAG2X1_2__.RAST.CDS.4554 or Bacillus_wiedmannii_BAG2X1_2__.RAST.CDS.2938 | -
Palmitoyl-lipoteichoic acid synthesis n=24 unlinked D-alanine substituted | 24 D-alanine + 24 ATP + Palmitoyllipoteichoic acid (n=24), linked, unsubstituted -> 24 AMP + 24 H2O + Palmitoyllipoteichoic acid (n=24), linked, D-alanine substituted + 24 Diphosphate | cytosol | - | Bacillus_wiedmannii_BAG2X1_2__.RAST.CDS.2938 or Bacillus_wiedmannii_BAG2X1_2__.RAST.CDS.4554 | -
Stearoyl-lipoteichoic acid synthesis n=24 unlinked D-alanine substituted | 24 D-alanine + 24 ATP + Stearoyllipoteichoic acid (n=24), linked, unsubstituted -> 24 AMP + 24 H2O + 24 Diphosphate + Stearoyllipoteichoic acid (n=24), linked, D-alanine substituted | cytosol | - | Bacillus_wiedmannii_BAG2X1_2__.RAST.CDS.2938 or Bacillus_wiedmannii_BAG2X1_2__.RAST.CDS.4554 | -
Anteisopentadecanoyl-lipoteichoic acid synthesis n=24 unlinked D-alanine substituted | Anteisopentadecanoyllipoteichoic acid (n=24), linked, unsubstituted + 24 D-alanine + 24 ATP -> Anteisopentadecanoyllipoteichoic acid (n=24), linked, D-alanine substituted + 24 AMP + 24 H2O + 24 Diphosphate | cytosol | - | Bacillus_wiedmannii_BAG2X1_2__.RAST.CDS.4554 or Bacillus_wiedmannii_BAG2X1_2__.RAST.CDS.2938 | -
Anteisoheptadecanoyl-lipoteichoic acid synthesis n=24 unlinked D-alanine substituted | Anteisoheptadecanoyllipoteichoic acid (n=24), linked, unsubstituted + 24 D-alanine + 24 ATP -> Anteisoheptadecanoyllipoteichoic acid (n=24), linked, D-alanine substituted + 24 AMP + 24 H2O + 24 Diphosphate | cytosol | - | Bacillus_wiedmannii_BAG2X1_2__.RAST.CDS.2938 or Bacillus_wiedmannii_BAG2X1_2__.RAST.CDS.4554 | -
Isotetradecanoyl-lipoteichoic acid synthesis n=24 unlinked D-alanine substituted | 24 D-alanine + 24 ATP + Isotetradecanoyllipoteichoic acid (n=24), linked, unsubstituted -> 24 AMP + 24 H2O + Isotetradecanoyllipoteichoic acid (n=24), linked, D-alanine substituted + 24 Diphosphate | cytosol | - | Bacillus_wiedmannii_BAG2X1_2__.RAST.CDS.4554 or Bacillus_wiedmannii_BAG2X1_2__.RAST.CDS.2938 | -
Isopentadecanoyl-lipoteichoic acid synthesis n=24 unlinked D-alanine substituted | 24 D-alanine + 24 ATP + Isopentadecanoyllipoteichoic acid (n=24), linked, unsubstituted -> 24 AMP + 24 H2O + Isopentadecanoyllipoteichoic acid (n=24), linked, D-alanine substituted + 24 Diphosphate | cytosol | - | Bacillus_wiedmannii_BAG2X1_2__.RAST.CDS.4554 or Bacillus_wiedmannii_BAG2X1_2__.RAST.CDS.2938 | -
Isohexadecanoyl-lipoteichoic acid synthesis n=24 unlinked D-alanine substituted | 24 D-alanine + 24 ATP + Isohexadecanoyllipoteichoic acid (n=24), linked, unsubstituted -> 24 AMP + 24 H2O + Isohexadecanoyllipoteichoic acid (n=24), linked, D-alanine substituted + 24 Diphosphate | cytosol | - | Bacillus_wiedmannii_BAG2X1_2__.RAST.CDS.2938 or Bacillus_wiedmannii_BAG2X1_2__.RAST.CDS.4554 | -
Isoheptadecanoyl-lipoteichoic acid synthesis n=24 unlinked D-alanine substituted | 24 D-alanine + 24 ATP + Isoheptadecanoyllipoteichoic acid (n=24), linked, unsubstituted -> 24 AMP + 24 H2O + Isoheptadecanoyllipoteichoic acid (n=24), linked, D-alanine substituted + 24 Diphosphate | cytosol | - | Bacillus_wiedmannii_BAG2X1_2__.RAST.CDS.4554 or Bacillus_wiedmannii_BAG2X1_2__.RAST.CDS.2938 | -
myristoyl-lipoteichoic acid synthesis (n=24), linked, N-acetylglucosamine substituted | Myristoyllipoteichoic acid (n=24), linked, unsubstituted + 24 UDP-N-acetyl-alpha-D-glucosamine(2-) <-> 24 H+ + Myristoyllipoteichoic acid (n=24), linked, N-acetyl-D-glucosamine + 24 UDP | cytosol | 2.7.8.- | Bacillus_wiedmannii_BAG2X1_2__.RAST.CDS.383 | -
palmitoyl-lipoteichoic acid synthesis (n=24), linked, N-acetylglucosamine substituted | Palmitoyllipoteichoic acid (n=24), linked, unsubstituted + 24 UDP-N-acetyl-alpha-D-glucosamine(2-) <-> 24 H+ + Palmitoyllipoteichoic acid (n=24), linked, N-acetyl-D-glucosamine + 24 UDP | cytosol | 2.7.8.- | Bacillus_wiedmannii_BAG2X1_2__.RAST.CDS.383 | -
stearoyl-lipoteichoic acid synthesis (n=24), linked, N-acetylglucosamine substituted | Stearoyllipoteichoic acid (n=24), linked, unsubstituted + 24 UDP-N-acetyl-alpha-D-glucosamine(2-) <-> 24 H+ + Stearoyllipoteichoic acid (n=24), linked, N-acetyl-D-glucosamine + 24 UDP | cytosol | 2.7.8.- | Bacillus_wiedmannii_BAG2X1_2__.RAST.CDS.383 | -
anteisopentadecanoyl-lipoteichoic acid synthesis (n=24), linked, N-acetylglucosamine substituted | Anteisopentadecanoyllipoteichoic acid (n=24), linked, unsubstituted + 24 UDP-N-acetyl-alpha-D-glucosamine(2-) <-> Anteisopentadecanoyllipoteichoic acid (n=24), linked, N-acetyl-D-glucosamine + 24 H+ + 24 UDP | cytosol | 2.7.8.- | Bacillus_wiedmannii_BAG2X1_2__.RAST.CDS.383 | -
anteisoheptadecanoyl-lipoteichoic acid synthesis (n=24), linked, N-acetylglucosamine substituted | Anteisoheptadecanoyllipoteichoic acid (n=24), linked, unsubstituted + 24 UDP-N-acetyl-alpha-D-glucosamine(2-) <-> Anteisoheptadecanoyllipoteichoic acid (n=24), linked, N-acetyl-D-glucosamine + 24 H+ + 24 UDP | cytosol | 2.7.8.- | Bacillus_wiedmannii_BAG2X1_2__.RAST.CDS.383 | -
isotetradecanoyl-lipoteichoic acid synthesis (n=24), linked, N-acetylglucosamine substituted | Isotetradecanoyllipoteichoic acid (n=24), linked, unsubstituted + 24 UDP-N-acetyl-alpha-D-glucosamine(2-) <-> 24 H+ + Isotetradecanoyllipoteichoic acid (n=24), linked, N-acetyl-D-glucosamine + 24 UDP | cytosol | 2.7.8.- | Bacillus_wiedmannii_BAG2X1_2__.RAST.CDS.383 | -
isopentadecanoyl-lipoteichoic acid synthesis (n=24), linked, N-acetylglucosamine substituted | Isopentadecanoyllipoteichoic acid (n=24), linked, unsubstituted + 24 UDP-N-acetyl-alpha-D-glucosamine(2-) <-> 24 H+ + Isopentadecanoyllipoteichoic acid (n=24), linked, N-acetyl-D-glucosamine + 24 UDP | cytosol | 2.7.8.- | Bacillus_wiedmannii_BAG2X1_2__.RAST.CDS.383 | -
isohexadecanoyl-lipoteichoic acid synthesis (n=24), linked, N-acetylglucosamine substituted | Isohexadecanoyllipoteichoic acid (n=24), linked, unsubstituted + 24 UDP-N-acetyl-alpha-D-glucosamine(2-) <-> 24 H+ + Isohexadecanoyllipoteichoic acid (n=24), linked, N-acetyl-D-glucosamine + 24 UDP | cytosol | 2.7.8.- | Bacillus_wiedmannii_BAG2X1_2__.RAST.CDS.383 | -
isoheptadecanoyl-lipoteichoic acid synthesis (n=24), linked, N-acetylglucosamine substituted | Isoheptadecanoyllipoteichoic acid (n=24), linked, unsubstituted + 24 UDP-N-acetyl-alpha-D-glucosamine(2-) <-> 24 H+ + Isoheptadecanoyllipoteichoic acid (n=24), linked, N-acetyl-D-glucosamine + 24 UDP | cytosol | 2.7.8.- | Bacillus_wiedmannii_BAG2X1_2__.RAST.CDS.383 | -
UDP-N-acetylenolpyruvoylglucosamine reductase | H+ + NADPH + UDP-N-acetyl-3-O-(1-carboxyvinyl)-D-glucosamine -> NADP+ + UDP-N-acetylmuramate | cytosol | 1.1.1.158 | Bacillus_wiedmannii_BAG2X1_2__.RAST.CDS.1693 or Bacillus_wiedmannii_BAG2X1_2__.RAST.CDS.496 or Bacillus_wiedmannii_BAG2X1_2__.RAST.CDS.4280 | -
UDP-N-acetylmuramoyl-L-alanine synthetase | L-alanine + ATP + UDP-N-acetylmuramate -> ADP + H+ + phosphate + UDP-N-acetylmuramoyl-L-alanine | cytosol | 6.3.2.8 | Bacillus_wiedmannii_BAG2X1_2__.RAST.CDS.885 | -
UDP-N-acetylmuramoyl-L-alanyl-D-glutamate synthetase | ATP + D-Glutamate + UDP-N-acetylmuramoyl-L-alanine -> ADP + H+ + phosphate + UDP-N-acetylmuramoyl-L-alanyl-D-glutamate | cytosol | 6.3.2.9 | Bacillus_wiedmannii_BAG2X1_2__.RAST.CDS.1690 | -
UDP-N-acetylmuramoyl-L-alanyl-D-glutamyl-meso-2,6-diaminopimelate synthetase | meso-2,6-Diaminoheptanedioate + ATP + UDP-N-acetylmuramoyl-L-alanyl-D-glutamate -> ADP + H+ + phosphate + UDP-N-acetylmuramoyl-L-alanyl-D-gamma-glutamyl-meso-2,6-diaminopimelate | cytosol | 6.3.2.13 | Bacillus_wiedmannii_BAG2X1_2__.RAST.CDS.3268 or Bacillus_wiedmannii_BAG2X1_2__.RAST.CDS.3269 or Bacillus_wiedmannii_BAG2X1_2__.RAST.CDS.1688 | -
UDP-N-acetylmuramoyl-L-alanyl-D-glutamyl-meso-2,6-diaminopimeloyl-D-alanyl-D-alanine synthetase | D-Alanyl-D-alanine + ATP + UDP-N-acetylmuramoyl-L-alanyl-D-gamma-glutamyl-meso-2,6-diaminopimelate -> ADP + H+ + phosphate + UDP-N-acetylmuramoyl-L-alanyl-D-glutamyl-meso-2,6-diaminopimeloyl-D-alanyl-D-alanine | cytosol | 6.3.2.15 | - | -
Undecaprenyl diphosphate synthase | Farnesyl diphosphate + 8 Isopentenyl diphosphate -> 8 Diphosphate + Undecaprenyl diphosphate | cytosol | 2.5.1.31 | Bacillus_wiedmannii_BAG2X1_2__.RAST.CDS.1780 | -
URFGTT | 2-Octaprenyl-6-methoxy-1,4-benzoquinone + S-Adenosyl-L-methionine -> 2-Octaprenyl-3-methyl-6-methoxy-1,4-benzoquinone + S-Adenosyl-L-homocysteine + H+ | cytosol | 2.1.1.- | 1053180.3.3732_13.peg or 1053180.3.4340_13.peg | -